Beta oxidation of unsaturated fatty acids (n-9) (peroxisomal) in Homo sapiens
Subsystem of blankName (saracardoso/Metabolic_Models), a genome-scale metabolic model of Homo sapiens. It holds 38 reactions and 9 genes.

reaction | equation | compartment | EC | gene rule | PMID
MAR03326 | hexacosenoyl-CoA + O2 => H2O2 + trans,cis-2,17-hexacosadienoyl-CoA | peroxisome | 1.3.3.6 | ACOX3 or ACOX1 | -
MAR03327 | H2O + trans,cis-2,17-hexacosadienoyl-CoA => 3(S)-hydroxy-hexacosenoyl-CoA | peroxisome | 4.2.1.17 | HADHA and EHHADH and ECI1 and ECI2 | -
MAR03328 | 3(S)-hydroxy-hexacosenoyl-CoA + NAD+ => 3-oxo-hexacosenoyl-CoA + H+ + NADH | peroxisome | 1.1.1.35, 1.1.1.211 | ACAA1 and EHHADH and HSD17B4 | -
MAR03329 | 3-oxo-hexacosenoyl-CoA + CoA => (15Z)-tetracosenoyl-CoA + acetyl-CoA | peroxisome | 2.3.1.16 | ACAA1 and MYO5B | -
MAR03330 | (15Z)-tetracosenoyl-CoA + O2 => H2O2 + trans,cis-2,15-tetracosadienoyl-CoA | peroxisome | 1.3.3.6 | ACOX3 or ACOX1 | -
MAR03331 | H2O + trans,cis-2,15-tetracosadienoyl-CoA => 3(S)-hydroxy-cis-15-tetracosaenoyl-CoA | peroxisome | 4.2.1.17 | HADHA and EHHADH and ECI1 and ECI2 | -
MAR03332 | 3(S)-hydroxy-cis-15-tetracosaenoyl-CoA + NAD+ => 3-oxo-cis-15-tetracosaenoyl-CoA + H+ + NADH | peroxisome | 1.1.1.35, 1.1.1.211 | ACAA1 and EHHADH and HSD17B4 | -
MAR03333 | 3-oxo-cis-15-tetracosaenoyl-CoA + CoA => (13Z)-docosenoyl-CoA + acetyl-CoA | peroxisome | 2.3.1.16 | ACAA1 and MYO5B | -
MAR03334 | (13Z)-docosenoyl-CoA + O2 => H2O2 + trans,cis-2,13-docosadienoyl-CoA | peroxisome | 1.3.3.6 | ACOX3 or ACOX1 | -
MAR03335 | H2O + trans,cis-2,13-docosadienoyl-CoA => 3(S)-hydroxy-13-cis-docosenoyl-CoA | peroxisome | 4.2.1.17 | HADHA and EHHADH and ECI1 and ECI2 | -
MAR03336 | 3(S)-hydroxy-13-cis-docosenoyl-CoA + NAD+ => 3-oxo-13cis-docosenoyl-CoA + H+ + NADH | peroxisome | 1.1.1.35, 1.1.1.211 | ACAA1 and EHHADH and HSD17B4 | -
MAR03337 | 3-oxo-13cis-docosenoyl-CoA + CoA => (11Z)-eicosenoyl-CoA + acetyl-CoA | peroxisome | 2.3.1.16 | ACAA1 and MYO5B | -
MAR03338 | (11Z)-eicosenoyl-CoA + O2 => H2O2 + trans,cis-2,11-eicosadienoyl-CoA | peroxisome | 1.3.3.6 | ACOX3 or ACOX1 | -
MAR03339 | H2O + trans,cis-2,11-eicosadienoyl-CoA => 3(S)-hydroxy-11-cis-eicosenoyl-CoA | peroxisome | 4.2.1.17 | HADHA and EHHADH and ECI1 and ECI2 | -
MAR03340 | 3(S)-hydroxy-11-cis-eicosenoyl-CoA + NAD+ => 3-oxo-11-cis-eicosenoyl-CoA + H+ + NADH | peroxisome | 1.1.1.35, 1.1.1.211 | ACAA1 and EHHADH and HSD17B4 | -
MAR03341 | 3-oxo-11-cis-eicosenoyl-CoA + CoA => acetyl-CoA + oleoyl-CoA | peroxisome | 2.3.1.16 | ACAA1 and MYO5B | -
MAR03342 | O2 + oleoyl-CoA => H2O2 + trans,cis-octadeca-2,9-dienoyl-CoA | peroxisome | 1.3.3.6 | ACOX3 or ACOX1 | -
MAR03343 | H2O + trans,cis-octadeca-2,9-dienoyl-CoA => (S)-3-hydroxyoleyleoyl-CoA | peroxisome | 4.2.1.17 | HADHA and EHHADH and ECI1 and ECI2 | -
MAR03344 | (S)-3-hydroxyoleyleoyl-CoA + NAD+ => 3-oxooleoyl-CoA + H+ + NADH | peroxisome | 1.1.1.35, 1.1.1.211 | ACAA1 and EHHADH and HSD17B4 | -
MAR03345 | 3-oxooleoyl-CoA + CoA => 7-hexadecenoyl-CoA + acetyl-CoA | peroxisome | 2.3.1.16 | ACAA1 and MYO5B | -
MAR03346 | 7-hexadecenoyl-CoA + O2 => H2O2 + trans,cis-hexadeca-2,7-dienoyl-CoA | peroxisome | 1.3.3.6 | ACOX3 or ACOX1 | 1047780, 8973539, 11135616
MAR03347 | H2O + trans,cis-hexadeca-2,7-dienoyl-CoA => (S)-3-hydroxy-7-hexadecenoyl-CoA | peroxisome | 4.2.1.17 | HADHA and EHHADH and ECI1 and ECI2 | 9920399, 10407780, 9568246, 7923814
MAR03348 | (S)-3-hydroxy-7-hexadecenoyl-CoA + NAD+ => 3-oxo-7-hexadecenoyl-CoA + H+ + NADH | peroxisome | 1.1.1.35, 1.1.1.211 | ACAA1 and EHHADH and HSD17B4 | 7923814, 8319713, 11427448, 9920399
MAR03349 | 3-oxo-7-hexadecenoyl-CoA + CoA => 5-tetradecenoyl-CoA + acetyl-CoA | peroxisome | 2.3.1.16 | ACAA1 and MYO5B | 7923814, 9920399, 9568246
MAR03350 | 5-tetradecenoyl-CoA + O2 => H2O2 + trans,cis-myristo-2,5-dienoyl-CoA | peroxisome | 1.3.3.6 | ACOX3 or ACOX1 | 1047780, 8973539, 11135616
MAR03351 | H2O + trans,cis-myristo-2,5-dienoyl-CoA => cis-(3S)-hydroxytetradec-5-enoyl-CoA | peroxisome | 4.2.1.17 | HADHA and EHHADH and ECI1 and ECI2 | 9568246, 7923814, 9920399, 10407780
MAR03352 | cis-(3S)-hydroxytetradec-5-enoyl-CoA + NAD+ => 3-oxomyrist-5-enoyl-CoA + H+ + NADH | peroxisome | 1.1.1.35, 1.1.1.211 | ACAA1 and EHHADH and HSD17B4 | 8319713, 11427448, 9920399, 7923814
MAR03353 | 3-oxomyrist-5-enoyl-CoA + CoA => (3Z)-dodecenoyl-CoA + acetyl-CoA | peroxisome | 2.3.1.16 | ACAA1 and MYO5B | 9920399, 9568246, 7923814
MAR03355 | (2E)-dodecenoyl-CoA <=> (3Z)-dodecenoyl-CoA | peroxisome | 5.3.3.8 | HADHA and EHHADH and ECI1 and ECI2 | 8486162
MAR03364 | O2 + palmitoleoyl-CoA => H2O2 + trans,cis-hexadeca-2,9-dienoyl-CoA | peroxisome | 1.3.3.6 | ACOX3 or ACOX1 | 1047780, 8973539, 11135616 Closed in the default model.
MAR03365 | H2O + trans,cis-hexadeca-2,9-dienoyl-CoA => (S)-3-hydroxypalmitoleoyl-CoA | peroxisome | 4.2.1.17 | HADHA and EHHADH and ECI1 and ECI2 | 9920399, 10407780, 9568246, 7923814
MAR03367 | (S)-3-hydroxypalmitoleoyl-CoA + NAD+ => 3-oxopalmitoleoyl-CoA + H+ + NADH | peroxisome | 1.1.1.35, 1.1.1.211 | ACAA1 and EHHADH and HSD17B4 | 7923814, 8319713, 11427448, 9920399
MAR03368 | 3-oxopalmitoleoyl-CoA + CoA => (7Z)-tetradecenoyl-CoA + acetyl-CoA | peroxisome | 2.3.1.16 | ACAA1 and MYO5B | 7923814, 9920399, 9568246
MAR03369 | (7Z)-tetradecenoyl-CoA + O2 => H2O2 + trans,cis-myristo-2,7-dienoyl-CoA | peroxisome | 1.3.3.6 | ACOX3 or ACOX1 | 1047780, 8973539, 11135616
MAR03370 | H2O + trans,cis-myristo-2,7-dienoyl-CoA => cis-(3S)-hydroxytetradec-7-enoyl-CoA | peroxisome | 4.2.1.17 | HADHA and EHHADH and ECI1 and ECI2 | 9568246, 7923814, 9920399, 10407780
MAR03372 | cis-(3S)-hydroxytetradec-7-enoyl-CoA + NAD+ => 3-oxomyrist-7-enoyl-CoA + H+ + NADH | peroxisome | 1.1.1.35, 1.1.1.211 | ACAA1 and EHHADH and HSD17B4 | 8319713, 11427448, 9920399, 7923814
MAR03373 | 3-oxomyrist-7-enoyl-CoA + CoA => (5Z)-dodecenoyl-CoA + acetyl-CoA | peroxisome | 2.3.1.16 | ACAA1 and MYO5B | 9920399, 9568246, 7923814
MAR03375 | (2E)-dodecenoyl-CoA <=> (5Z)-dodecenoyl-CoA | peroxisome | 5.3.3.8 | HADHA and EHHADH and ECI1 and ECI2 | -